results_no_weight_file (opencobra/cobratoolbox): Oxidative Phosphorylation
Organism: Escherichia coli str. K-12 substr. MG1655
42 reactions and 83 genes.
The model file names no subsystems; reactions are grouped by the subsystem or pathway that their identifiers have in BiGG, VMH, KEGG or MetaCyc, so a group may be only a fragment of its pathway.

1. ATP synthase (four protons for one ATP) (periplasm), EC 3.6.3.14
   ADP C10H12N5O10P2 [cytosol] + 4 H+ [periplasm] + Phosphate [cytosol] ⇌ ATP C10H12N5O13P3 [cytosol] + H2O [cytosol] + 3 H+ [cytosol]
   Genes: (atpI) and (atpE and atpF and atpB) and (atpH and atpA and atpG and atpD and atpC) or (atpE and atpF and atpB) and (atpH and atpA and atpG and atpD and atpC)

2. NAD transhydrogenase, EC 1.6.1.1, 1.6.1.2, 1.6.1.3
   NAD+ + NADPH → NADH + NADP+  (cytosol)
   Genes: (sthA) or (pntB and pntA)

3. polyphosphate kinase
   ATP C10H12N5O13P3 + Diphosphate ⇌ ADP C10H12N5O10P2 + pppi  (cytosol)
   Genes: ppk

4. polyphosphate kinase
   ATP C10H12N5O13P3 + Phosphate ⇌ ADP C10H12N5O10P2 + Diphosphate  (cytosol)
   Genes: ppk

5. NAD(P) transhydrogenase (periplasm), EC 1.6.1.1
   2 H+ [periplasm] + NADH [cytosol] + NADP+ [cytosol] → 2 H+ [cytosol] + NAD+ [cytosol] + NADPH [cytosol]
   Genes: pntB and pntA

6. thioredoxin reductase (NADPH), EC 1.6.4.5, 1.8.1.9
   H+ + NADPH + Oxidized thioredoxin → NADP+ + Reduced thioredoxin  (cytosol)
   Genes: (trxA) and (trxB) or (trxB) and (trxC)

7. CFAS160E, EC 4.2.1.149
   L-Carnitinyl-CoA ⇌ H2O + Crotonobetainyl-CoA  (cytosol)

8. cytochrome oxidase bd (menaquinol-8: 2 protons) (periplasm)
   2 H+ [cytosol] + mql8 [cytosol] + 0.5 O2 [cytosol] → H2O [cytosol] + 2 H+ [periplasm] + mqn8 [cytosol]
   Genes: appB and appC

9. Formate Dehydrogenase (menaquinone-8) (periplasm)
   for [periplasm] + 2 H+ [cytosol] + mqn8 [cytosol] → CO2 [cytosol] + H+ [periplasm] + mql8 [cytosol]
   Genes: (fdnI and fdnG and fdnH) or (fdoG and fdoI and fdoH)

10. Dimethyl sulfoxide reductase (Menaquinol 8) (periplasm)
   dmso [periplasm] + mql8 [cytosol] → dms [periplasm] + H2O [periplasm] + mqn8 [cytosol]
   Genes: torY and torZ

11. glycerol-3-phosphate dehydrogenase (menaquinone-8)
   Glycerol 3-phosphate + mqn8 → dhap + mql8  (cytosol)
   Genes: glpB and glpA and glpC

12. Nitrate reductase (Menaquinol-8) (periplasm)
   2 H+ [cytosol] + mql8 [cytosol] + no3 [cytosol] → H2O [cytosol] + 2 H+ [periplasm] + mqn8 [cytosol] + no2 [cytosol]
   Genes: (narH and narJ and narG and narI) or (narV and narW and narZ and narY)

13. Hydrogenase (menaquinone8: 2 protons) (periplasm)
   h2 [cytosol] + 2 H+ [cytosol] + mqn8 [cytosol] → 2 H+ [periplasm] + mql8 [cytosol]
   Genes: (hyaC and hyaA and hyaB) or (hybC and hybO)

14. Trimethylamine N-oxide reductase (menaquinol 8) (periplasm)
   H+ [periplasm] + mql8 [cytosol] + tmao [periplasm] → H2O [periplasm] + mqn8 [cytosol] + tma [periplasm]
   Genes: (torA and torC) or (torY and torZ)

15. L-Lactate dehydrogenase (menaquinone), EC 1.1.2.3
   lac-L + mqn8 → mql8 + pyr  (cytosol)
   Genes: lldD

16. O16AP2pp
   mql8 + 2 O2 → 2 H+ + mqn8 + 2 Superoxide anion  (cytosol)

17. NADH dehydrogenase (menaquinone-8 & 0 protons)
   H+ + mqn8 + NADH → mql8 + NAD+  (cytosol)
   Genes: ndh

18. NADH dehydrogenase (menaquinone-8 & 3 protons) (periplasm), EC 1.6.5.3
   4 H+ [cytosol] + mqn8 [cytosol] + NADH [cytosol] → 3 H+ [periplasm] + mql8 [cytosol] + NAD+ [cytosol]
   Genes: nuoF and nuoE and nuoI and nuoB and nuoN and nuoG and nuoA and nuoH and nuoC and nuoM and nuoL and nuoJ and nuoK

19. NADPH Quinone Reductase (Menaquinone-8)
   H+ + mqn8 + NADPH → mql8 + NADP+  (cytosol)
   Genes: mdaB

20. pyruvate oxidase
   H2O + pyr + q8 → ac + CO2 + q8h2  (cytosol)
   Genes: poxB

21. cytochrome oxidase bd (ubiquinol-8: 2 protons) (periplasm)
   2 H+ [cytosol] + 0.5 O2 [cytosol] + q8h2 [cytosol] → H2O [cytosol] + 2 H+ [periplasm] + q8 [cytosol]
   Genes: (appB and appC) or (cydA and cydB)

22. formate dehydrogenase (quinone-8) (periplasm)
   for [periplasm] + 2 H+ [cytosol] + q8 [cytosol] → CO2 [cytosol] + H+ [periplasm] + q8h2 [cytosol]
   Genes: (fdoG and fdoI and fdoH) or (fdnI and fdnG and fdnH)

23. cytochrome oxidase bo3 (ubiquinol-8: 4 protons) (periplasm)
   4 H+ [cytosol] + 0.5 O2 [cytosol] + q8h2 [cytosol] → H2O [cytosol] + 4 H+ [periplasm] + q8 [cytosol]
   Genes: cyoA and cyoB and cyoD and cyoC

24. glycerol-3-phosphate dehydrogenase (ubiquinone-8)
   Glycerol 3-phosphate + q8 → dhap + q8h2  (cytosol)
   Genes: (glpB and glpA and glpC) or (glpD)

25. Nitrate reductase (Ubiquinol-8) (periplasm)
   2 H+ [cytosol] + no3 [cytosol] + q8h2 [cytosol] → H2O [cytosol] + 2 H+ [periplasm] + no2 [cytosol] + q8 [cytosol]
   Genes: (narH and narJ and narG and narI) or (narV and narW and narZ and narY)

26. nitrite Reductase (NADH), EC 1.7.1.15, 1.7.1.4
   5 H+ + 3 NADH + no2 → 2 H2O + 3 NAD+ + Ammonium  (cytosol)
   Genes: nirB and nirD

27. Glucose dehydrogenase (ubiquinone-8 as acceptor) (periplasm)
   glc-D [periplasm] + H2O [periplasm] + q8 [cytosol] → glcn [periplasm] + H+ [periplasm] + q8h2 [cytosol]
   Genes: (yliI) or (gcd)

28. O16AP1pp
   2 O2 + q8h2 → 2 H+ + q8 + 2 Superoxide anion  (cytosol)

29. hydrogenase (ubiquinone-8: 2 protons) (periplasm)
   h2 [cytosol] + 2 H+ [cytosol] + q8 [cytosol] → 2 H+ [periplasm] + q8h2 [cytosol]
   Genes: (hyaC and hyaA and hyaB) or (hycE and hycC and hycB and hycD and hycF and hycG) or (hybC and hybO)

30. D-lactate dehydrogenase
   lac-D + q8 → pyr + q8h2  (cytosol)
   Genes: dld

31. L-Lactate dehydrogenase (ubiquinone), EC 1.1.2.3
   lac-L + q8 → pyr + q8h2  (cytosol)
   Genes: lldD

32. NADH dehydrogenase (ubiquinone-8 & 3 protons) (periplasm), EC 1.6.5.3
   4 H+ [cytosol] + NADH [cytosol] + q8 [cytosol] → 3 H+ [periplasm] + NAD+ [cytosol] + q8h2 [cytosol]
   Genes: nuoF and nuoE and nuoI and nuoB and nuoN and nuoG and nuoA and nuoH and nuoC and nuoM and nuoL and nuoJ and nuoK

33. NADH dehydrogenase (ubiquinone-8 )
   H+ + NADH + q8 → NAD+ + q8h2  (cytosol)
   Genes: ndh

34. NADPH Quinone Reductase (Ubiquinone-8)
   H+ + NADPH + q8 → NADP+ + q8h2  (cytosol)
   Genes: mdaB

35. succinate dehydrogenase (irreversible)
   q8 + succ → fum + q8h2  (cytosol)
   Genes: sdhD and sdhC and sdhA and sdhB

36. Dimethyl sulfoxide reductase (Demethylmenaquinol 8) (periplasm)
   2-Demethylmenaquinol 8 [cytosol] + dmso [periplasm] → 2-Demethylmenaquinone 8 [cytosol] + dms [periplasm] + H2O [periplasm]
   Genes: torY and torZ

37. glycerol-3-phosphate dehydrogenase (demethylmenaquinone-8), EC 1.1.99.5
   2-Demethylmenaquinone 8 + Glycerol 3-phosphate → 2-Demethylmenaquinol 8 + dhap  (cytosol)
   Genes: glpB and glpA and glpC

38. Trimethylamine N-oxide reductase (demethylmenaquinol 8) (periplasm)
   2-Demethylmenaquinol 8 [cytosol] + H+ [periplasm] + tmao [periplasm] → 2-Demethylmenaquinone 8 [cytosol] + H2O [periplasm] + tma [periplasm]
   Genes: (torA and torC) or (torY and torZ)

39. Hydrogenase (Demethylmenaquinone-8: 2 protons) (periplasm), EC 1.18.99.1
   2-Demethylmenaquinone 8 [cytosol] + h2 [cytosol] + 2 H+ [cytosol] → 2-Demethylmenaquinol 8 [cytosol] + 2 H+ [periplasm]
   Genes: (hyaC and hyaA and hyaB) or (hybC and hybO)

40. NADH dehydrogenase (demethylmenaquinone-8 & 3 protons) (periplasm), EC 1.6.5.3
   2-Demethylmenaquinone 8 [cytosol] + 4 H+ [cytosol] + NADH [cytosol] → 2-Demethylmenaquinol 8 [cytosol] + 3 H+ [periplasm] + NAD+ [cytosol]
   Genes: nuoF and nuoE and nuoI and nuoB and nuoN and nuoG and nuoA and nuoH and nuoC and nuoM and nuoL and nuoJ and nuoK

41. NADH dehydrogenase (demethylmenaquinone-8 & 0 protons)
   2-Demethylmenaquinone 8 + H+ + NADH → 2-Demethylmenaquinol 8 + NAD+  (cytosol)
   Genes: ndh

42. NADPH Quinone Reductase (2-Demethylmenaquinone-8)
   2-Demethylmenaquinone 8 + H+ + NADPH → 2-Demethylmenaquinol 8 + NADP+  (cytosol)
   Genes: mdaB

Genes: atpI, atpE, atpF, atpB, atpH, atpA, atpG, atpD, atpC, appB, appC, cydA, cydB, cyoA, cyoB, cyoD, cyoC, torY, torZ, fdoG, fdoI, fdoH, fdnI, fdnG, fdnH, glpB, glpA, glpC, glpD, yliI, gcd, hyaC, hyaA, hyaB, hycE, hycC, hycB, hycD, hycF, hycG, hybC, hybO, dld, lldD, ndh, nuoF, nuoE, nuoI, nuoB, nuoN, nuoG, nuoA, nuoH, nuoC, nuoM, nuoL, nuoJ, nuoK, mdaB, sthA, pntB, pntA, narH, narJ, narG, narI, narV, narW, narZ, narY, nirB, nirD, poxB, ppk, sdhD, sdhC, sdhA, sdhB, torA, torC, trxA, trxB, trxC